Nucleotide Metabolism in an organism or community that the file does not name
Subsystem of 1234 (emmaatlls/git_repository_emma), a genome-scale metabolic model of an organism or community that the file does not name. It holds 9 reactions and 6 genes.
The model file names no subsystems; reactions are grouped by the subsystem or pathway that their identifiers have in BiGG, VMH, KEGG or MetaCyc, so a group may be only a fragment of its pathway.

1. Adenylate kinase (Inorganic triphosphate) (ADK2), EC 2.7.4.3
   AMP + Inorganic triphosphate <-> ADP + Diphosphate  (cytosol)
   Genes: ECPGAH_04428

2. Adenylate kinase (Inorganic triphosphate) (ADK2_1)
   AMP + Inorganic triphosphate <-> ADP + Diphosphate  (cytosol)
   Genes: ECPGAH_04428

3. NCAIR synthetase and NCAIR mutase (AIRC4)
   5-amino-1-(5-phospho-D-ribosyl)imidazole + ATP + Bicarbonate -> 5-amino-1-(5-phospho-D-ribosyl)imidazole-4-carboxylate + ADP + H+ + Phosphate  (cytosol)
   Genes: ECPGAH_02791

4. CTP synthase  NH3 (CTPS1), EC 6.3.4.2
   ATP + Ammonium + UTP -> ADP + CTP + 2 H+ + Phosphate  (cytosol)
   Genes: ECPGAH_03942

5. Cytidylate kinase (dCMP,dGTP) (CYTK11_1)
   Cytidine + DGTP <-> CMP + DGDP + H+  (cytosol)

6. Dihydoorotic acid dehydrogenase NAD (DHORD6)
   (S)-Dihydroorotate + NAD+ -> H+ + NADH + Orotate  (cytosol)
   Genes: ECPGAH_03872

7. Deoxyribokinase (DRBK_1)
   ATP + Deoxyribose -> 2-Deoxy-D-ribose 5-phosphate + ADP + H+  (cytosol)
   Genes: ECPGAH_04868

8. 5-Methylcytosine aminohydrolase (MCSNAH), EC 3.5.4.1
   5-Methylcytosine + H2O + H+ -> Ammonium + Thymine  (cytosol)
   Genes: ECPGAH_00861

9. Purine-nucleoside phosphorylase (Deoxyinosine) (PUNP6_1)
   Deoxyinosine + Phosphate <-> 2-Deoxy-D-ribose 1-phosphate + Hypoxanthine  (cytosol)